TK_10_Zielinski_2017_core (PhysiCelldFBA/dfba_sbml_models), a genome-scale metabolic model of Homo sapiens: subsystems with one or two reactions
The model file names no subsystems; reactions are grouped by the subsystem or pathway that their identifiers have in BiGG, VMH, KEGG or MetaCyc, so a group may be only a fragment of its pathway.

Exchange/demand reaction
1. atp demand (DM_atp_c_)
   ATP + H2O → ADP + H+ + Phosphate  (cytosol)

Propanoate metabolism
1. Acetoacetyl-CoA:acetate CoA-transferase (AACOAT), EC 6.2.1.16
   Acetoacetate + ATP + CoA → Acetoacetyl-CoA + AMP + Diphosphate  (cytosol)
   Genes: AACS

Membrane Lipid Metabolism
1. acetyl-CoA carboxylase (ACCOAC), EC 6.4.1.2
   Acetyl-CoA + ATP + Bicarbonate → ADP + H+ + Malonyl-CoA + Phosphate  (cytosol)
   Genes: ACACA or ACACA or ACACA or ACACA or ACACA or (ACACA and ACACB) or (ACACA and ACACB) or (ACACA and ACACB) or (ACACA and ACACB) or (ACACA and ACACB)

IMP Biosynthesis
1. phosphoribosylaminoimidazole carboxylase (AIRCr), EC 4.1.1.21
   5-amino-1-(5-phospho-D-ribosyl)imidazole + CO2 ⇌ 5-amino-1-(5-phospho-D-ribosyl)imidazole-4-carboxylate + H+  (cytosol)
   Genes: PAICS

Fatty Acid Metabolism
1. carnitine O-aceyltransferase, mitochondrial (CSNATm), EC 2.3.1.7
   O-Acetylcarnitine + CoA ⇌ Acetyl-CoA + L-Carnitine  (mitochondrion)
   Genes: CRAT

Cofactor and Prosthetic Group Biosynthesis
1. dihydrofolate reductase (DHFR), EC 1.5.1.3
   7,8-Dihydrofolate + H+ + NADH ⇌ NAD+ + 5,6,7,8-Tetrahydrofolate  (cytosol)
   Genes: DHFR

Pyrimidine Biosynthesis
1. dihydoorotic acid dehydrogenase (quinone10) (DHORD9)
   (S)-Dihydroorotate [cytosol] + Ubiquinone-10 [mitochondrion] → Orotate [cytosol] + Ubiquinol-10 [mitochondrion]
   Genes: DHODH

Tetrahydrobiopterin
1. Tetrahydrobiopterin-4a-carbinolamine dehydratase (THBPT4ACAMDASE)
   Tetrahydrobiopterin-4a-carbinolamine → 6,7-Dihydrobiopterin + H2O  (cytosol)
   Genes: PCBD1 or PCBD1
2. 6,7-dihydropteridine reductase (DHPR), EC 1.5.1.34
   6,7-Dihydrobiopterin + H+ + NADH → NAD+ + Tetrahydrobiopterin  (cytosol)
   Genes: QDPR

Fatty acid oxidation
1. electron transfer flavoprotein (ETF)
   Electron transfer flavoprotein oxidized + FADH2 → Electron transfer flavoprotein reduced + FAD  (mitochondrion)
   Genes: (ETFA and ETFB) or (ETFA and ETFB)
2. Electron transfer flavoprotein-ubiquinone oxidoreductase (ETFQO)
   Electron transfer flavoprotein reduced + Ubiquinone-10 → Electron transfer flavoprotein oxidized + Ubiquinol-10  (mitochondrion)
   Genes: ETFDH

Fatty acid synthesis
1. C160 fatty acid activation (FACOAL160i)
   ATP + CoA + Hexadecanoate (n-C16:0) → AMP + Palmitoyl-CoA (n-C16:0CoA) + Diphosphate  (cytosol)
   Genes: ACSL5 or ACSL1 or 22305 or 22305 or ACSL3 or ACSL3

Fatty acid activation
1. fatty-acid--CoA ligase (hexadecenoate) (FACOAL161)
   ATP + CoA + Hexadecenoate (n-C16:1) ⇌ AMP + Hexadecenoyl-CoA (n-C16:1CoA) + Diphosphate  (cytosol)
   Genes: ACSL1

Methane metabolism
1. formate dehydrogenase (FDH), EC 1.2.1.2
   Formate + NAD+ → CO2 + NADH  (cytosol)
   Genes: ALDH1L1

Proline Metabolism
1. L-glutamate 5-semialdehyde dehydratase, reversible, mitochondrial (G5SADrm)
   L-Glutamate 5-semialdehyde ⇌ 1-Pyrroline-5-carboxylate + H+ + H2O  (mitochondrion)

Galactose metabolism
1. UTP-glucose-1-phosphate uridylyltransferase (GALU)
   D-Glucose 1-phosphate + H+ + UTP → Diphosphate + UDPglucose  (cytosol)
   Genes: UGP2 or UGP2 or UGP2

Nitrogen metabolism
1. Carboxylic acid dissociation (H2CO3D)
   CO2 + H2O ⇌ H+ + Bicarbonate  (cytosol)
   Genes: CA3 or CA12 or CA13 or CA4 or CA7 or CA14 or CA7 or CA12 or CA1 or CA9 or CA2

Anaplerotic Reactions
1. malic enzyme (NADP) (ME2), EC 1.1.1.40
   L-Malate + NADP+ → CO2 + NADPH + Pyruvate  (cytosol)
   Genes: ME1
2. inorganic diphosphatase (PPA), EC 3.6.1.1
   H2O + Diphosphate → H+ + 2 Phosphate  (cytosol)
   Genes: PPA1

Pyruvate metabolism
1. malic enzyme (NADP), mitochondrial (ME2m), EC 1.1.1.40
   L-Malate + NADP+ → CO2 + NADPH + Pyruvate  (mitochondrion)
   Genes: ME2 or ME3
2. pyruvate carboxylase (PCm), EC 6.4.1.1
   ATP + Bicarbonate + Pyruvate → ADP + H+ + Oxaloacetate + Phosphate  (mitochondrion)
   Genes: PC or PC

Cell Envelope Biosynthesis
1. myo-inositol 1-phosphatase (MI1PP), EC 3.1.3.25
   H2O + 1D-myo-Inositol 1-phosphate → myo-Inositol + Phosphate  (cytosol)
   Genes: IMPA1 or IMPA2

Inositol phosphate metabolism
1. myo-Inositol-1-phosphate synthase (MI1PS), EC 5.5.1.4
   D-Glucose 6-phosphate → 1D-myo-Inositol 1-phosphate  (cytosol)
   Genes: ISYNA1

Nucleotides
1. nucleoside-diphosphatase (dUDP) (NDP8), EC 3.6.1.23
   dUDP + H2O → dUMP + H+ + Phosphate  (cytosol)
   Genes: DTYMK
2. nucleoside-diphosphate kinase (ATP:GDP), mitochondrial (NDPK1m), EC 2.7.4.6
   ATP + GDP ⇌ ADP + GTP  (mitochondrion)
   Genes: NME4

Alternate Carbon Metabolism
1. phosphoglucomutase (PGMT), EC 5.4.2.2, 5.4.2.5, 5.4.2.8
   D-Glucose 1-phosphate ⇌ D-Glucose 6-phosphate  (cytosol)
   Genes: PGM1 or PGM2

Tyr, Phe, Trp Biosynthesis
1. L-Phenylalanine,tetrahydrobiopterin:oxygen oxidoreductase (4-hydroxylating) (PHETHPTOX2)
   O2 + L-Phenylalanine + Tetrahydrobiopterin → Tetrahydrobiopterin-4a-carbinolamine + L-Tyrosine  (cytosol)
   Genes: PAH

Transport, Glycosomal
1. Phosphate transporter, peroxisome (PItx)
   Phosphate [cytosol] ⇌ Phosphate [peroxisome]

Purine synthesis
1. phosphoribosylaminoimidazolesuccinocarboxamide synthase (PRASCS)
   5-amino-1-(5-phospho-D-ribosyl)imidazole-4-carboxylate + L-Aspartate + ATP ⇌ (S)-2-[5-Amino-1-(5-phospho-D-ribosyl)imidazole-4-carboxamido]succinate + ADP + H+ + Phosphate  (cytosol)
   Genes: PAICS

Histidine metabolism
1. phosphoribosylpyrophosphate synthetase (PRPPS), EC 2.7.6.1
   ATP + alpha-D-Ribose 5-phosphate ⇌ AMP + H+ + 5-Phospho-alpha-D-ribose 1-diphosphate  (cytosol)
   Genes: PRPS1 or PRPS2 or PRPS1L1 or PRPS1L1

Tyrosine, Tryptophan, and Phenylalanine Metabolism
1. tyrosine transaminase (TYRTA), EC 2.6.1.1, 2.6.1.5, 2.6.1.57
   2-Oxoglutarate + L-Tyrosine ⇌ 3-(4-Hydroxyphenyl)pyruvate + L-Glutamate  (cytosol)
   Genes: GOT1

Transport, mitochondria
1. FADH2 transport, mitochondria (FADH2tm)
   FADH2 [cytosol] ⇌ FADH2 [mitochondrion]
2. FAD transport by free diffusion, mitochondria (FADtm)
   FAD [cytosol] ⇌ FAD [mitochondrion]

Biomass and maintenance functions
1. ATP maintenance requirement (ATPM), EC 3.6.1.15, 3.6.1.3, 3.6.1.5
   ATP + H2O → ADP + H+ + Phosphate  (cytosol)